Cellular response to anaerobic conditions in Saccharomyces cerevisiae S288C
Subsystem of tarmod4 (hongzhonglu/AlphaGEM), a genome-scale metabolic model of Saccharomyces cerevisiae S288C. It holds 3 reactions and 1 gene.

reaction | equation | compartment | EC | gene rule | PMID
r_0455: soluble fumarate reductase | FADH2 + fumarate <-> FAD + H+ + succinate | cytosol | 1.3.1.6 | O13755 | 22672422
r_1000: fumarate reductase (FMN) | FMNH2 + fumarate <-> FMN + H+ + succinate | cytosol | 1.3.1.6 | O13755 | 22672422, 12393208
r_4264: succinate:NAD+ oxidoreductase | fumarate + H+ + NADH -> NAD + succinate | mitochondrion | 1.3.1.6 | O13755 | -